Catabacter (bioasp/seed2lp): Transport, Outer Membrane Porin
Organism: Christensenella hongkongensis
30 reactions and 1 gene.
The model file names no subsystems; reactions are grouped by the subsystem or pathway that their identifiers have in BiGG, VMH, KEGG or MetaCyc, so a group may be only a fragment of its pathway.

1. 3 hydroxyphenylacetic acid transport via diffusion extracellular to periplasm
   3 Hydroxyphenylacetic acid [extracellular space] <-> 3 Hydroxyphenylacetic acid [periplasm]
   Genes: WP_082103591.1

2. LalaDgluMdapDala (pentapeptide) transport via diffusion (extracellular to periplasm)
   L-alanine-D-glutamate-meso-2,6-diaminoheptanedioate-D-alanine [extracellular space] <-> L-alanine-D-glutamate-meso-2,6-diaminoheptanedioate-D-alanine [periplasm]

3. Adenine transport via diffusion (extracellular to periplasm)
   Adenine [extracellular space] <-> Adenine [periplasm]

4. Allose transport via diffusion (extracellular to periplasm)
   D-Allose [extracellular space] <-> D-Allose [periplasm]

5. GlcNAc-anhMurNAc transport via diffusion (extracellular to periplasm)
   N-Acetyl-D-glucosamine(anhydrous)N-Acetylmuramic acid [extracellular space] <-> N-Acetyl-D-glucosamine(anhydrous)N-Acetylmuramic acid [periplasm]

6. Calcium (Ca+2) transport via diffusion (extracellular to periplasm), EC 3.6.3.8
   Calcium [extracellular space] <-> Calcium [periplasm]

7. Cadmium (Cd+2) transport via diffusion (extracellular to periplasm)
   Cadmium [extracellular space] <-> Cadmium [periplasm]

8. Chloride (Cl-1) transport via diffusion (extracellular to periplasm)
   Chloride [extracellular space] <-> Chloride [periplasm]

9. Copper (Cu+2) transport via diffusion (extracellular to periplasm)
   Cu2+ [extracellular space] <-> Cu2+ [periplasm]

10. D-arabinose transport via diffusion (extracellular to periplasm)
   D Arabinose [extracellular space] <-> D Arabinose [periplasm]
   Genes: WP_082103591.1

11. Decanoate transport via diffusion (extracellular to periplasm)
   Decanoate (n-C10:0) [extracellular space] <-> Decanoate (n-C10:0) [periplasm]

12. Iron (II) transport via diffusion (extracellular to periplasm)
   Fe2+ [extracellular space] <-> Fe2+ [periplasm]

13. D-fructose transport via diffusion (extracellular to periplasm)
   D-Fructose [extracellular space] <-> D-Fructose [periplasm]

14. H2O transport via diffusion (extracellular to periplasm)
   H2O [extracellular space] <-> H2O [periplasm]
   Genes: none (spontaneous)

15. Hexanoate transport via diffusion (extracellular to periplasm)
   Hexanoate (n-C6:0) [extracellular space] <-> Hexanoate (n-C6:0) [periplasm]

16. Potassium transport via diffusion (extracellular to periplasm)
   Potassium [extracellular space] <-> Potassium [periplasm]

17. L-Lyxose transport via diffusion (extracellular to periplasm)
   L-Lyxose [extracellular space] <-> L-Lyxose [periplasm]

18. Melibiose transport via diffusion (extracellular to periplasm)
   Melibiose [extracellular space] <-> Melibiose [periplasm]

19. Methanol transport via diffusion (extracellular to periplasm)
   Methanol [extracellular space] <-> Methanol [periplasm]

20. Manganese (Mn+2) transport via diffusion (extracellular to periplasm)
   Mn2+ [extracellular space] <-> Mn2+ [periplasm]

21. Ammonia transport via diffusion (extracellular to periplasm)
   Ammonium [extracellular space] <-> Ammonium [periplasm]
   Genes: none (spontaneous)

22. Nitrite transport via diffusion (extracellular to periplasm)
   Nitrite [extracellular space] <-> Nitrite [periplasm]

23. Octanoate transport via diffusion (extracellular to periplasm)
   Octanoate (n-C8:0) [extracellular space] <-> Octanoate (n-C8:0) [periplasm]

24. Propionate transport via diffusion
   Propionate (n-C3:0) [extracellular space] <-> Propionate (n-C3:0) [periplasm]

25. Putrescine transport via diffusion (extracellular to periplasm)
   Putrescine [extracellular space] <-> Putrescine [periplasm]

26. Raffinose transport transport via diffusion extracellular to periplasm
   Raffinose [extracellular space] <-> Raffinose [periplasm]
   Genes: WP_082103591.1

27. Ribose transport via diffusion (extracellular to periplasm)
   D-Ribose [extracellular space] <-> D-Ribose [periplasm]

28. UMP transport via diffusion (extracellular to periplasm)
   UMP [extracellular space] <-> UMP [periplasm]

29. D-xylose transport via diffusion (extracellular to periplasm)
   D-Xylose [extracellular space] <-> D-Xylose [periplasm]

30. Zinc (Zn+2) transport via diffusion (extracellular to periplasm)
   Zinc [extracellular space] <-> Zinc [periplasm]